Organism: Mus musculus
Category: Metabolite Pathway / Metabolic
Propagated by homology from PW016469

Description
Phosphatidylethanolamines (PE) are a class of phospholipids that incorporate a phosphoric acid headgroup into a diacylglycerol backbone. They are the second most abundant phospholipid in eukaryotic cell membranes, and contrary to phosphatidylcholine, it is concentrated with phosphatidylserine in the cell membrane's inner leaflet. In the visualization, all enzymes that are dark green in colour are membrane-localized. The first pathway synthesizes phosphatidylethanolamine from ethanolamine via the Kennedy pathway. First, the cytosol-localized enzyme choline/ethanolamine kinase catalyzes the conversion of choline into phosphocholine. Second, choline-phosphate cytidylyltransferase, localized to the endoplasmic reticulum membrane, catalyzes the conversion of phosphocholine to CDP-choline. Last, choline/ethanolaminephosphotransferase catalyzes phosphatidylcholine biosynthesis from CDP-choline. It requires either magnesium or manganese ions as cofactors. Phosphatidylethanolamine is also synthesized from phosphatidylserine at the mitochondrial inner membrane by phosphatidylserine decarboxylase. Phosphatidylserine, itself, is synthesized using a base-exchange reaction with phosphatidylcholine. This reaction is catalyzed by phosphatidylserine synthase which is located in the endoplasmic reticulum membrane.

Reactions
1. Ethanolamine + Adenosine triphosphate => Adenosine diphosphate + Hydrogen Ion + O-Phosphoethanolamine; enzyme: Choline kinase alpha (Chka); EC 2.7.1.82
2. Cytidine triphosphate + O-Phosphoethanolamine => CDP-Ethanolamine + Pyrophosphate; enzyme: Ethanolamine-phosphate cytidylyltransferase (Pcyt2); EC 2.7.7.14
3. CDP-Ethanolamine + DG(20:4(8Z,11Z,14Z,17Z)/22:0/0:0) => Cytidine monophosphate + PE(20:4(8Z,11Z,14Z,17Z)/22:0); enzyme: Choline/ethanolaminephosphotransferase 1 (Cept1)
4. Transport: PE(20:4(8Z,11Z,14Z,17Z)/22:0) [Endoplasmic Reticulum Membrane] => PE(20:4(8Z,11Z,14Z,17Z)/22:0) [Mitochondrial Inner Membrane]
5. L-Serine + PC(20:4(8Z,11Z,14Z,17Z)/22:0) => Choline + PS(20:4(8Z,11Z,14Z,17Z)/22:0); enzyme: Phosphatidylserine synthase 1 (Ptdss1); EC 2.7.8.-
6. Transport: PS(20:4(8Z,11Z,14Z,17Z)/22:0) [Endoplasmic Reticulum Membrane] => PS(20:4(8Z,11Z,14Z,17Z)/22:0) [Mitochondrial Inner Membrane]
7. PS(20:4(8Z,11Z,14Z,17Z)/22:0) => Carbon dioxide + PE(20:4(8Z,11Z,14Z,17Z)/22:0); enzyme: Phosphatidylserine decarboxylase proenzyme, mitochondrial (Pisd)

Linked pathways
Phosphatidylcholine Biosynthesis via PC(20:4(8Z,11Z,14Z,17Z)/22:0)

Proteins
Phosphatidylserine synthase 1 (Ptdss1, Q99LH2); Ethanolamine-phosphate cytidylyltransferase (Pcyt2, Q922E4); Choline kinase alpha (Chka, O54804); Choline/ethanolaminephosphotransferase 1 (Cept1, Q8BGS7); Phosphatidylserine decarboxylase proenzyme, mitochondrial (Pisd, Q8BSF4)

Metabolites
Adenosine diphosphate; Adenosine triphosphate; CDP-Ethanolamine; Carbon dioxide; Choline; Cytidine monophosphate; Cytidine triphosphate; DG(20:4(8Z,11Z,14Z,17Z)/22:0/0:0); Ethanolamine; Hydrogen Ion; L-Serine; O-Phosphoethanolamine; PC(20:4(8Z,11Z,14Z,17Z)/22:0); PE(20:4(8Z,11Z,14Z,17Z)/22:0); PS(20:4(8Z,11Z,14Z,17Z)/22:0); Pyrophosphate

References
PMID 19468303, PMID 15489334, PMID 15161093, PMID 21183079, PMID 10432300, PMID 16141072, PMID 6862014

Pathway: Phosphatidylethanolamine Biosynthesis PE(20:4(8Z,11Z,14Z,17Z)/22:0) (SMP0071656, PW072672)